Vancomycin resistance - Hydrogenophaga sp. ANAO-22
KEGG pathway hyda01502
Organism: Hydrogenophaga sp. ANAO-22 (Prokaryotes > Bacteria > Betaproteobacteria > Hydrogenophaga)
Derived from the reference map by orthology, which does not show that the pathway is active here.
Class: Human Diseases > Drug resistance: antimicrobial

Genes
ABSY19_18720: D-alanine--D-alanine ligase [K01921; EC 6.3.2.4]
alr (ABSY19_13155): (GenBank) alanine racemase [K01775; EC 5.1.1.1]
murF (ABSY19_18690): (GenBank) UDP-N-acetylmuramoyl-tripeptide--D-alanyl-D-alanine ligase [K01929; EC 6.3.2.10]
mraY (ABSY19_18695): (GenBank) phospho-N-acetylmuramoyl-pentapeptide-transferase [K01000; EC 2.7.8.13]
murG (ABSY19_18710): (GenBank) undecaprenyldiphospho-muramoylpentapeptide beta-N-acetylglucosaminyltransferase [K02563; EC 2.4.1.227]
